L-methionine biosynthesis I in Phocaeicola dorei DSM 17855
Subsystem of Generated by homology with MetaCyc database (JunGeng/Microbiota-D3), a genome-scale metabolic model of Phocaeicola dorei DSM 17855. It holds 3 reactions and 4 genes.

reaction | equation | compartment | EC | gene rule | PMID
homoserine O-succinyltransferase | L-homoserine + succinyl-CoA => CoA + O-succinyl-L-homoserine | system | 2.3.1.46 | metA | -
cob(I)alamin-dependent methionine synthase | 5-METHYL-THF-GLU-N + L-homocysteine => L-methionine + H4PteGlun | system | 2.1.1.13 | GKD17_RS04585 or metH | -
2-iminopropanoate deaminase | 2-iminopropanoate + H2O => ammonium + pyruvate | system | 3.5.99.10 | GKD17_RS08915 | -